AGORA2 Escherichia coli BW2952, a genome-scale metabolic model of Escherichia coli BW2952: subsystems with one or two reactions

1. 2-Isopentenyl-diphosphate:ATP delta2-isopentenyltransferase
   ATP + Dimethylallyl diphosphate + H+ ⇌ Isopentenyladenosine-5-triphosphate + Diphosphate  (cytosol)
   Genes: BWG_RS15925 or WP_000764731.1
2. 2-Isopentenyl-diphosphate:ADP delta2-isopentenyltransferase
   ADP + Dimethylallyl diphosphate + H+ ⇌ Isopnetenyladenosine-5-diphosphate + Diphosphate  (cytosol)
   Genes: BWG_RS15925 or WP_000764731.1
Subsystem: Zeatin biosynthesis

1. (3S)-3-Hydroxyacyl-CoA:NAD+ oxidoreductase
   (Hydroxymethylphenyl)succinyl-CoA + NAD+ ⇌ Benzoylsuccinyl-CoA + H+ + NADH  (cytosol)
   Genes: BWG_RS11650 or BWG_RS19435
2. 4-Carboxymethyl-4-methylbut-2-en-1,4-olide methylmutase
   4-Methylmuconolactone ⇌ 3-Methylmuconolactone  (cytosol)
   Genes: WP_001295318.1
Subsystem: Toluene degradation

1. 3-Hydroxypropionyl-CoA hydro-lyase
   3-hydroxypropanoyl-CoA(4-) ⇌ H2O + acryloyl-CoA(4-)  (cytosol)
   Genes: (BWG_RS19435 or BWG_RS11650) or (BWG_RS09165 or WP_001069467.1)
Subsystem: Carbon fixation pathways in prokaryotes

1. 2-Aminobut-2-enoate aminohydrolase (spontaneous)
   2-Aminobut-2-enoate + H2O ⇌ 2-Oxobutanoate + Ammonium  (cytosol)
   Genes: BWG_RS09510
Subsystem: Glycine, serine and threonine metabolism

1. biuret amidohydrolase
   Biuret + H2O ⇌ Allophanate + Ammonium  (cytosol)
   Genes: BWG_RS16495 or WP_000114984.1
2. Biuret amidohydrolase
   Biuret + H2O + H+ ⇌ CO2 + Ammonium + Urea  (cytosol)
   Genes: BWG_RS16495 or WP_000114984.1
Subsystem: Atrazine degradation

1. Benzamide diffusion extracellular to periplasm
   Benzamide [extracellular space] ⇌ Benzamide [periplasm]
Subsystem: Transport, extracellular

1. (3S)-citryl-CoA oxaloacetate-lyase (acetyl-CoA-forming)
   (3S)-Citryl-CoA ⇌ Acetyl-CoA + H+ + Oxaloacetate  (cytosol)
   Genes: BWG_RS05245
Subsystem: C5-branched dibasic acid metabolism

1. Cytochrome c peroxidase, EC 1.11.1.5
   2 Ferrocytochrome C + Hydrogen peroxide + 2 H+ → 2 Ferricytochrome c + 2 H2O  (cytosol)
   Genes: WP_000784827.1
2. Inorganic Diphosphatase, EC 3.6.1.1
   H2O + Diphosphate → H+ + 2 phosphate  (cytosol)
   Genes: BWG_RS21785 or WP_000055075.1
Subsystem: Oxidative phosphorylation

1. 3alpha,7alpha,24-trihydroxy-5beta-cholestanoyl-CoA oxidoreductase (NAD)
   25(S)-trihydroxycoprostanoyl-CoA + NAD+ ⇌ 3a,7a-Dihydroxy-5b-24-oxocholestanoyl-CoA + H+ + NADH  (cytosol)
   Genes: BWG_RS11650 or BWG_RS19435
2. 11-Deoxycorticosterone ketol-isomerase
   11-deoxycorticosterone ⇌ 20-Hydroxy-3-oxopregn-4-en-21-al  (cytosol)
   Genes: BWG_RS14030 or WP_000724153.1
Subsystem: Steroid metabolism

1. isochorismatase, EC 3.3.2.1
   H2O + Isochorismate → 2,3-Dihydro-2,3-dihydroxybenzoate + Pyruvate  (cytosol)
   Genes: BWG_RS02625 or WP_000891621.1
2. 2,3-dihydro-2,3-dihydroxybenzoate dehydrogenase, EC 1.3.1.28
   2,3-Dihydro-2,3-dihydroxybenzoate + NAD+ ⇌ 2,3-Dihydroxybenzoate + H+ + NADH  (cytosol)
   Genes: BWG_RS02630
Subsystem: Biosynthesis of siderophore group nonribosomal peptides

1. 2,3-Dimethylmalate pyruvate-lyase
   2,3-Dimethylmalate ⇌ Propionate + Pyruvate  (cytosol)
   Genes: WP_000639996.1
Subsystem: Nicotine degradation

1. (Gibberellin-9),2-oxoglutarate:oxygen oxidoreductase (3beta-hydroxylating)
   2-Oxoglutarate + Gibberellin A9 + O2 ⇌ CO2 + Gibberellin A4 + Succinate  (cytosol)
   Genes: WP_000004027.1
2. (Gibberellin-20),2-oxoglutarate:oxygen oxidoreductase (3beta-hydroxylating)
   2-Oxoglutarate + Gibberellin 20 + O2 → CO2 + Gibberellin 1 + Succinate  (cytosol)
   Genes: WP_000004027.1
Subsystem: Diterpenoid biosynthesis

1. B-galactosidase (Lactulose)
   H2O + Lactulose → D-Fructose + D-Galactose  (cytosol)
   Genes: 595496.3.3054_12.peg or 595496.3.4092_12.peg
Subsystem: Heparan sulfate degradation

1. glutamyl-tRNA reductase, EC 1.2.1.70
   L-Glutamyl-tRNA(Glu) + H+ + NADPH → L-Glutamate 1-semialdehyde + NADP+ + tRNA (Glu)  (cytosol)
   Genes: BWG_RS05735 or WP_001299679.1
2. Glutamyl-tRNA synthetase, EC 6.1.1.17
   ATP + L-glutamate + tRNA (Glu) → AMP + L-Glutamyl-tRNA(Glu) + Diphosphate  (cytosol)
   Genes: BWG_RS11955
Subsystem: tRNA Charging

1. Beta-Galactosidase, EC 3.2.1.23
   gibberellin A1(1-) + H2O → GA2 + D-Galactose  (cytosol)
   Genes: BWG_RS20755
Subsystem: Glycosphingolipid metabolism

1. Glutathione Peroxidase, EC 1.11.1.9
   5(S)-HPETE(1-) + 2 Reduced glutathione → 5(S)-HETE + Oxidized glutathione + H2O  (cytosol)
   Genes: WP_001154168.1 or BWG_RS08410
Subsystem: Arachidonic acid metabolism

1. 3-Sulfoalanine Carboxy-Lyase, EC 4.1.1.15, 4.1.1.29
   L-cysteate(1-) + H+ → CO2 + Taurine  (cytosol)
   Genes: WP_001300904.1 or WP_000978651.1
2. L-arginine:taurine amidinotransferase
   L-arginine + Taurine ⇌ Ornithine + Taurocyamine  (cytosol)
   Genes: BWG_RS19970 or BWG_RS03820 or BWG_RS00045 or BWG_RS12285
Subsystem: Taurine and hypotaurine metabolism

1. [Protein]-L-serine epimerase
   Protein serine ⇌ [Protein]-D-serine  (cytosol)
   Genes: BWG_RS20075 or WP_000201820.1
2. ATP:protein-L-histidine N(pi)-phosphotransferase
   ATP + Protein histidine → ADP + H+ + Protein N-pros-phosphohistidine  (cytosol)
   Genes: BWG_RS11430 or WP_000095707.1 or BWG_RS15620
Subsystem: Histone phosphorylation

1. cis-2-Methyl-5-isopropylhexa-2,5-dienal dehydrogenase
   cis-2-Methyl-5-isopropylhexa-2,5-dienal + H2O + NAD+ ⇌ cis-2-Methyl-5-isopropylhexa-2,5-dienoic acid + 2 H+ + NADH  (cytosol)
   Genes: BWG_RS17245 or WP_000799956.1
2. trans-2-Methyl-5-isopropylhexa-2,5-dienal dehydrogenase
   H2O + NAD+ + trans-2-Methyl-5-isopropylhexa-2,5-dienal ⇌ 2 H+ + NADH + trans-2-Methyl-5-isopropylhexa-2,5-dienoic acid  (cytosol)
   Genes: WP_000799956.1 or BWG_RS17245
Subsystem: Limonene and pinene degradation

1. Spore photoproduct lyase (EC 4.1.99.-)
   2-Methylnaphthalene + Fumarate → Naphthyl-2-methyl-succinic acid  (cytosol)
   Genes: WP_001076997.1
2. Acetyl-CoA:acetoacetyl-CoA transferase, alpha subunit (EC 2.8.3.8), EC 2.8.3.-
   Naphthyl-2-methyl-succinic acid + Succinyl-CoA ⇌ Naphthyl-2-methyl-succinyl-CoA + Succinate  (cytosol)
   Genes: (BWG_RS08320 or BWG_RS11040) and (BWG_RS11035 or BWG_RS08320)
Subsystem: Naphthalene degradation

1. Ornithine racemase
   Ornithine ⇌ D-ornithinium(1+)  (cytosol)
   Genes: BWG_RS19435 or BWG_RS11650
Subsystem: D-Arginine and D-ornithine metabolism

1. (Z)-phenylacetaldehyde-oxime hydro-lyase
   (Z)-Phenylacetaldehyde oxime ⇌ Benzyl cyanide + H2O  (cytosol)
   Genes: BWG_RS20875 or BWG_RS05630
Subsystem: Cyanoamino acid metabolism

1. (R)-Pantetheine Amidohydrolase, EC 3.5.1.92
   H2O + pantetheine → cysteaminium + (R)-Pantothenate  (cytosol)
   Genes: WP_000368506.1 or BWG_RS08585
2. ATP:Pantothenate 4-Phosphotransferase, EC 2.7.1.33
   N-[(R)-pantothenoyl]-L-cysteinate + ATP ⇌ N-((R)-4-Phosphopantothenoyl)-L-cysteine + ADP + H+  (cytosol)
   Genes: BWG_RS20105
Subsystem: CoA catabolism

1. RE1944, EC 2.3.1.65
   ATP + Lipoate ⇌ lipoyl-AMP(1-) + Diphosphate  (cytosol)
   Genes: BWG_RS22675 or BWG_RS22680
Subsystem: Lipoate metabolism

1. Sedoheptulose 1,7-bisphosphate 1-phosphohydrolase
   H2O + Sedoheptulose 1,7-bisphosphate → phosphate + Sedoheptulose 7-phosphate  (cytosol)
   Genes: BWG_RS10030
Subsystem: Carbon fixation in photosynthetic organisms

1. S-Adenosyl-L-methionine:unsaturated-phospholipid methyltransferase
   S-Adenosyl-L-methionine + Phospholipid olefinic fatty acid ⇌ S-Adenosyl-L-homocysteine + H+ + Phospholipid methylene fatty acid  (cytosol)
   Genes: BWG_RS19380
Subsystem: Isoquinoline alkaloid biosynthesis

1. Se-Adenosylselenohomocysteine Hydrolase, EC 3.3.1.1
   H2O + Se-Adenosylselenohomocysteine → Adenosine + Selenohomocysteine  (cytosol)
   Genes: WP_000891621.1
2. Selenophosphate Synthase, EC 2.7.9.3
   ATP + H2O + Selenide → AMP + phosphate + Selenophosphate  (cytosol)
   Genes: BWG_RS08685 or WP_000371928.1
Subsystem: Selenoamino acid metabolism

1. Alcohol Dehydrogenase Bile Acid Biosynthesis
   NAD+ + 5beta-cholestane-3alpha,7alpha,26-triol ⇌ H+ + NADH + 3alpha,7alpha-dihydroxy-5beta-cholestan-26-al  (cytosol)
   Genes: WP_001058802.1 or BWG_RS21990 or BWG_RS18100 or BWG_RS07210 or WP_000741518.1 or BWG_RS05910
Subsystem: Bile acid synthesis